One subsystem of AGORA2 Clostridium botulinum NCTC 2916, a genome-scale metabolic model of Clostridium botulinum NCTC 2916, version 2.01: 107 reactions and 8 genes.

1. 10-methyl-undecanoyl-ACPmalonyl-[acyl-carrier-protein] C-acyltransferase (decarboxylating), EC 2.3.1.41
   10-methyl-undecanoyl-ACP + H+ + Malonyl-[acyl-carrier protein] → 12-methyl-3-oxo-tridecanoyl-ACP + acyl carrier protein + CO2  (cytosol)
   Genes: CBN_RS17935 and (CBN_RS17960 or CBN_RS15220)
   MetaNetX MNXR47572

2. 12-methyl-3-oxo-tridecanoyl-ACPNADP+ oxidoreductase, EC 1.1.1.100
   12-methyl-3-oxo-tridecanoyl-ACP + H+ + NADPH ⇌ 12-methyl-3-hydroxy-tridecanoyl-ACP + NADP+  (cytosol)
   Genes: CBN_RS17940 or CBN_RS02270
   MetaNetX MNXR27700

3. 12-methyl-tridecanoyl-ACPmalonyl-[acyl-carrier-protein] C-acyltransferase (decarboxylating), EC 2.3.1.41
   12-methyl-tridecanoyl-ACP + H+ + Malonyl-[acyl-carrier protein] → 14-methyl-3-oxo-pentadecanoyl-ACP + acyl carrier protein + CO2  (cytosol)
   Genes: (CBN_RS17960 or CBN_RS15220) and CBN_RS17935
   MetaNetX MNXR47573

4. 14-methyl-3-oxo-pentadecanoyl-ACPNADP+ oxidoreductase, EC 1.1.1.100
   14-methyl-3-oxo-pentadecanoyl-ACP + H+ + NADPH ⇌ 14-methyl-3-hydroxy-pentadecanoyl-ACP + NADP+  (cytosol)
   Genes: CBN_RS17940 or CBN_RS02270
   MetaNetX MNXR27704

5. 2-methylpropionyl-ACPmalonyl-[acyl-carrier-protein] C-acyltransferase (decarboxylating), EC 2.3.1.41
   2-methylpropionyl-ACP,isobutyryl-ACP + H+ + Malonyl-[acyl-carrier protein] → 4-methyl-3-oxo-pentanoyl-ACP + acyl carrier protein + CO2  (cytosol)
   Genes: CBN_RS17935 and (CBN_RS17960 or CBN_RS15220)
   MetaNetX MNXR47568

6. 4-methyl-3-oxo-pentanoyl-ACPNADP+ oxidoreductase, EC 1.1.1.100
   4-methyl-3-oxo-pentanoyl-ACP + H+ + NADPH ⇌ 4-methyl-3-hydroxy-pentanoyl-ACP + NADP+  (cytosol)
   Genes: CBN_RS17940 or CBN_RS02270
   MetaNetX MNXR27684

7. 3-methylbutanoyl-ACPmalonyl-[acyl-carrier-protein] C-acyltransferase (decarboxylating), EC 2.3.1.41
   3-methylbutanoyl-ACP,isovaleryl-ACP + H+ + Malonyl-[acyl-carrier protein] → 5-methyl-3-oxo-hexanoyl-ACP + acyl carrier protein + CO2  (cytosol)
   Genes: (CBN_RS17960 or CBN_RS15220) and CBN_RS17935
   MetaNetX MNXR47561

8. 5-methyl-3-oxo-hexanoyl-ACPNADP+ oxidoreductase, EC 1.1.1.100
   5-methyl-3-oxo-hexanoyl-ACP + H+ + NADPH ⇌ 5-methyl-3-hydroxy-hexanoyl-ACP + NADP+  (cytosol)
   Genes: CBN_RS02270 or CBN_RS17940
   MetaNetX MNXR27659

9. 5-methyl-3-hydroxy-hexanoyl-ACP hydro-lyase, EC 4.2.1.59
   5-methyl-3-hydroxy-hexanoyl-ACP → 5-methyl-trans-hex-2-enoyl-ACP + H2O  (cytosol)
   MetaNetX MNXR27660

10. 5-methyl-trans-hex-2-enoyl-ACPNAD+ oxidoreductase (A-specific), EC 1.3.1.9
   5-methyl-trans-hex-2-enoyl-ACP + H+ + NADH → 5-methyl-hexanoyl-ACP + NAD+  (cytosol)
   MetaNetX MNXR27713

11. 5-methyl-hexanoyl-ACPmalonyl-[acyl-carrier-protein] C-acyltransferase (decarboxylating), EC 2.3.1.41
   5-methyl-hexanoyl-ACP + H+ + Malonyl-[acyl-carrier protein] → 7-methyl-3-oxo-octanoyl-ACP + acyl carrier protein + CO2  (cytosol)
   Genes: CBN_RS17935 and (CBN_RS17960 or CBN_RS15220)
   MetaNetX MNXR47562

12. 7-methyl-3-oxo-octanoyl-ACPNADP+ oxidoreductase, EC 1.1.1.100
   7-methyl-3-oxo-octanoyl-ACP + H+ + NADPH ⇌ 7-methyl-3-hydroxy-octanoyl-ACP + NADP+  (cytosol)
   Genes: CBN_RS02270 or CBN_RS17940
   MetaNetX MNXR27663

13. 7-methyl-3-hydroxy-octanoyl-ACP hydro-lyase, EC 4.2.1.59
   7-methyl-3-hydroxy-octanoyl-ACP → 7-methyl-trans-oct-2-enoyl-ACP + H2O  (cytosol)
   MetaNetX MNXR27664

14. 7-methyl-trans-oct-2-enoyl-ACPNAD+ oxidoreductase (A-specific), EC 1.3.1.9
   7-methyl-trans-oct-2-enoyl-ACP + H+ + NADH → 7-methyl-octanoyl-ACP + NAD+  (cytosol)
   MetaNetX MNXR27714

15. 7-methyl-octanoyl-ACPmalonyl-[acyl-carrier-protein] C-acyltransferase (decarboxylating), EC 2.3.1.41
   7-methyl-octanoyl-ACP + H+ + Malonyl-[acyl-carrier protein] → 9-methyl-3-oxo-decanoyl-ACP + acyl carrier protein + CO2  (cytosol)
   Genes: (CBN_RS17960 or CBN_RS15220) and CBN_RS17935
   MetaNetX MNXR47563

16. 9-methyl-3-oxo-decanoyl-ACPNADP+ oxidoreductase, EC 1.1.1.100
   9-methyl-3-oxo-decanoyl-ACP + H+ + NADPH ⇌ 9-methyl-3-hydroxy-decanoyl-ACP + NADP+  (cytosol)
   Genes: CBN_RS02270 or CBN_RS17940
   MetaNetX MNXR27667

17. 9-methyl-3-hydroxy-decanoyl-ACP hydro-lyase, EC 4.2.1.59
   9-methyl-3-hydroxy-decanoyl-ACP → 9-methyl-trans-dec-2-enoyl-ACP + H2O  (cytosol)
   MetaNetX MNXR27668

18. 9-methyl-trans-dec-2-enoyl-ACPNAD+ oxidoreductase (A-specific), EC 1.3.1.9
   9-methyl-trans-dec-2-enoyl-ACP + H+ + NADH → 9-methyl-decanoyl-ACP + NAD+  (cytosol)
   MetaNetX MNXR27715

19. 9-methyl-decanoyl-ACPmalonyl-[acyl-carrier-protein] C-acyltransferase (decarboxylating), EC 2.3.1.41
   9-methyl-decanoyl-ACP + H+ + Malonyl-[acyl-carrier protein] → 11-methyl-3-oxo-dodecanoyl-ACP + acyl carrier protein + CO2  (cytosol)
   Genes: CBN_RS17935 and (CBN_RS17960 or CBN_RS15220)
   MetaNetX MNXR47564

20. 11-methyl-3-oxo-dodecanoyl-ACPNADP+ oxidoreductase, EC 1.1.1.100
   11-methyl-3-oxo-dodecanoyl-ACP + H+ + NADPH ⇌ 11-methyl-3-hydroxy-dodecanoyl-ACP + NADP+  (cytosol)
   Genes: CBN_RS02270 or CBN_RS17940
   MetaNetX MNXR27671

21. 11-methyl-3-hydroxy-dodecanoyl-ACP hydro-lyase, EC 4.2.1.59
   11-methyl-3-hydroxy-dodecanoyl-ACP → 11-methyl-trans-dodec-2-enoyl-ACP + H2O  (cytosol)
   MetaNetX MNXR27672

22. 11-methyl-trans-dodec-2-enoyl-ACPNAD+ oxidoreductase (A-specific), EC 1.3.1.9
   11-methyl-trans-dodec-2-enoyl-ACP + H+ + NADH → 11-methyl-dodecanoyl-ACP + NAD+  (cytosol)
   MetaNetX MNXR27716

23. 11-methyl-dodecanoyl-ACPmalonyl-[acyl-carrier-protein] C-acyltransferase (decarboxylating), EC 2.3.1.41
   11-methyl-dodecanoyl-ACP + H+ + Malonyl-[acyl-carrier protein] → 13-methyl-3-oxo-tetra-decanoyl-ACP + acyl carrier protein + CO2  (cytosol)
   Genes: (CBN_RS15220 or CBN_RS17960) and CBN_RS17935
   MetaNetX MNXR47565

24. 13-methyl-3-oxo-tetra-decanoyl-ACPNADP+ oxidoreductase, EC 1.1.1.100
   13-methyl-3-oxo-tetra-decanoyl-ACP + H+ + NADPH ⇌ 13-methyl-3-hydroxy-tetra-decanoyl-ACP + NADP+  (cytosol)
   Genes: CBN_RS02270 or CBN_RS17940
   MetaNetX MNXR27675

25. 13-methyl-3-hydroxy-tetra-decanoyl-ACP hydro-lyase, EC 4.2.1.59
   13-methyl-3-hydroxy-tetra-decanoyl-ACP → 13-methyl-trans-tetra-dec-2-enoyl-ACP + H2O  (cytosol)
   MetaNetX MNXR27676

26. 13-methyl-trans-tetra-dec-2-enoyl-ACPNAD+ oxidoreductase (A-specific), EC 1.3.1.9
   13-methyl-trans-tetra-dec-2-enoyl-ACP + H+ + NADH → 13-methyl-tetra-decanoyl-ACP + NAD+  (cytosol)
   MetaNetX MNXR27717

27. 13-methyl-tetra-decanoyl-ACPmalonyl-[acyl-carrier-protein] C-acyltransferase (decarboxylating), EC 2.3.1.41
   13-methyl-tetra-decanoyl-ACP + H+ + Malonyl-[acyl-carrier protein] → 15-methyl-3-oxo-hexa-decanoyl-ACP + acyl carrier protein + CO2  (cytosol)
   Genes: (CBN_RS15220 or CBN_RS17960) and CBN_RS17935
   MetaNetX MNXR47566

28. 15-methyl-3-oxo-hexa-decanoyl-ACPNADP+ oxidoreductase, EC 1.1.1.100
   15-methyl-3-oxo-hexa-decanoyl-ACP + H+ + NADPH ⇌ 15-methyl-3-hydroxy-hexa-decanoyl-ACP + NADP+  (cytosol)
   Genes: CBN_RS17940 or CBN_RS02270
   MetaNetX MNXR27679

29. 15-methyl-3-hydroxy-hexa-decanoyl-ACP hydro-lyase, EC 4.2.1.59
   15-methyl-3-hydroxy-hexa-decanoyl-ACP → 15-methyl-trans-hexa-dec-2-enoyl-ACP + H2O  (cytosol)
   MetaNetX MNXR27680

30. 15-methyl-trans-hexa-dec-2-enoyl-ACPNAD+ oxidoreductase (A-specific), EC 1.3.1.9
   15-methyl-trans-hexa-dec-2-enoyl-ACP + H+ + NADH → 15-methyl-hexa-decanoyl-ACP + NAD+  (cytosol)
   MetaNetX MNXR27718

31. 4-methyl-3-oxo-hexanoyl-ACPmalonyl-[acyl-carrier-protein] C-acyltransferase (decarboxylating), EC 2.3.1.41
   2-methylbutanoyl-ACP,2-methylbutyryl-ACP + H+ + Malonyl-[acyl-carrier protein] → 4-methyl-3-oxo-hexanoyl-ACP + acyl carrier protein + CO2  (cytosol)
   Genes: CBN_RS17935 and (CBN_RS15220 or CBN_RS17960)
   MetaNetX MNXR47554

32. 4-methyl-3-oxo-hexanoyl-ACPNADP+ oxidoreductase, EC 1.1.1.100
   4-methyl-3-oxo-hexanoyl-ACP + H+ + NADPH ⇌ 4-methyl-3-hydroxy-hexanoyl-ACP + NADP+  (cytosol)
   Genes: CBN_RS17940 or CBN_RS02270
   MetaNetX MNXR27634

33. 4-methyl-3-hydroxy-hexanoyl-ACP hydro-lyase, EC 4.2.1.59
   4-methyl-3-hydroxy-hexanoyl-ACP → 4-methyl-trans-hex-2-enoyl-ACP + H2O  (cytosol)
   MetaNetX MNXR27635

34. 4-methyl-trans-hex-2-enoyl-ACPNAD+ oxidoreductase (A-specific), EC 1.3.1.9
   4-methyl-trans-hex-2-enoyl-ACP + H+ + NADH → 4-methyl-hexanoyl-ACP + NAD+  (cytosol)
   MetaNetX MNXR27707

35. 4-methyl-hexanoyl-ACPmalonyl-[acyl-carrier-protein] C-acyltransferase (decarboxylating), EC 2.3.1.41
   4-methyl-hexanoyl-ACP + H+ + Malonyl-[acyl-carrier protein] → 6-methyl-3-oxo-octanoyl-ACP + acyl carrier protein + CO2  (cytosol)
   Genes: CBN_RS17935 and (CBN_RS15220 or CBN_RS17960)
   MetaNetX MNXR47555

36. 6-methyl-3-oxo-octanoyl-ACPNADP+ oxidoreductase, EC 1.1.1.100
   6-methyl-3-oxo-octanoyl-ACP + H+ + NADPH ⇌ 6-methyl-3-hydroxy-octanoyl-ACP + NADP+  (cytosol)
   Genes: CBN_RS17940 or CBN_RS02270
   MetaNetX MNXR27638

37. 6-methyl-3-hydroxy-octanoyl-ACP hydro-lyase, EC 4.2.1.59
   6-methyl-3-hydroxy-octanoyl-ACP → 6-methyl-trans-oct-2-enoyl-ACP + H2O  (cytosol)
   MetaNetX MNXR27639

38. 6-methyl-trans-oct-2-enoyl-ACPNAD+ oxidoreductase (A-specific), EC 1.3.1.9
   6-methyl-trans-oct-2-enoyl-ACP + H+ + NADH → 6-methyl-octanoyl-ACP + NAD+  (cytosol)
   MetaNetX MNXR27708

39. 6-methyl-octanoyl-ACPmalonyl-[acyl-carrier-protein] C-acyltransferase (decarboxylating), EC 2.3.1.41
   6-methyl-octanoyl-ACP + H+ + Malonyl-[acyl-carrier protein] → 8-methyl-3-oxo-decanoyl-ACP + acyl carrier protein + CO2  (cytosol)
   Genes: CBN_RS17935 and (CBN_RS17960 or CBN_RS15220)
   MetaNetX MNXR47556

40. 8-methyl-3-oxo-decanoyl-ACPNADP+ oxidoreductase, EC 1.1.1.100
   8-methyl-3-oxo-decanoyl-ACP + H+ + NADPH ⇌ 8-methyl-3-hydroxy-decanoyl-ACP + NADP+  (cytosol)
   Genes: CBN_RS17940 or CBN_RS02270
   MetaNetX MNXR27642

41. 8-methyl-3-hydroxy-decanoyl-ACP hydro-lyase, EC 4.2.1.59
   8-methyl-3-hydroxy-decanoyl-ACP → 8-methyl-trans-dec-2-enoyl-ACP + H2O  (cytosol)
   MetaNetX MNXR27643

42. 8-methyl-trans-dec-2-enoyl-ACPNAD+ oxidoreductase (A-specific), EC 1.3.1.9
   8-methyl-trans-dec-2-enoyl-ACP + H+ + NADH → 8-methyl-decanoyl-ACP + NAD+  (cytosol)
   MetaNetX MNXR27709

43. 8-methyl-decanoyl-ACPmalonyl-[acyl-carrier-protein] C-acyltransferase (decarboxylating), EC 2.3.1.41
   8-methyl-decanoyl-ACP + H+ + Malonyl-[acyl-carrier protein] → 10-methyl-3-oxo-dodecanoyl-ACP + acyl carrier protein + CO2  (cytosol)
   Genes: (CBN_RS15220 or CBN_RS17960) and CBN_RS17935
   MetaNetX MNXR47557

44. 10-methyl-3-oxo-dodecanoyl-ACPNADP+ oxidoreductase, EC 1.1.1.100
   10-methyl-3-oxo-dodecanoyl-ACP + H+ + NADPH ⇌ 10-methyl-3-hydroxy-dodecanoyl-ACP + NADP+  (cytosol)
   Genes: CBN_RS02270 or CBN_RS17940
   MetaNetX MNXR27646

45. 10-methyl-3-hydroxy-dodecanoyl-ACP hydro-lyase, EC 4.2.1.59
   10-methyl-3-hydroxy-dodecanoyl-ACP → 10-methyl-trans-dodec-2-enoyl-ACP + H2O  (cytosol)
   MetaNetX MNXR27647

46. 10mtddec2eACP[c][e]:nad[c]P+ oxidoreductase (A-specific), EC 1.3.1.10
   10-methyl-trans-dodec-2-enoyl-ACP + H+ + NADPH → 10-methyl-dodecanoyl-ACP + NADP+  (cytosol)
   MetaNetX MNXR27648

47. 10-methyl-dodecanoyl-ACPmalonyl-[acyl-carrier-protein] C-acyltransferase (decarboxylating), EC 2.3.1.41
   10-methyl-dodecanoyl-ACP + H+ + Malonyl-[acyl-carrier protein] → 12-methyl-3-oxo-tetra-decanoyl-ACP + acyl carrier protein + CO2  (cytosol)
   Genes: (CBN_RS15220 or CBN_RS17960) and CBN_RS17935
   MetaNetX MNXR47558

48. 12-methyl-3-oxo-tetra-decanoyl-ACPNADP+ oxidoreductase, EC 1.1.1.100
   12-methyl-3-oxo-tetra-decanoyl-ACP + H+ + NADPH ⇌ 12-methyl-3-hydroxy-tetra-decanoyl-ACP + NADP+  (cytosol)
   Genes: CBN_RS02270 or CBN_RS17940
   MetaNetX MNXR27650

49. 12-methyl-3-hydroxy-tetra-decanoyl-ACP hydro-lyase, EC 4.2.1.59
   12-methyl-3-hydroxy-tetra-decanoyl-ACP → 12-methyl-trans-tetra-dec-2-enoyl-ACP + H2O  (cytosol)
   MetaNetX MNXR27651

50. 12-methyl-trans-tetra-dec-2-enoyl-ACPNAD+ oxidoreductase (A-specific), EC 1.3.1.9
   12-methyl-trans-tetra-dec-2-enoyl-ACP + H+ + NADH → 12-methyl-tetra-decanoyl-ACP + NAD+  (cytosol)
   MetaNetX MNXR27711

51. 12-methyl-tetra-decanoyl-ACPmalonyl-[acyl-carrier-protein] C-acyltransferase (decarboxylating), EC 2.3.1.41
   12-methyl-tetra-decanoyl-ACP + H+ + Malonyl-[acyl-carrier protein] → 14-methyl-3-oxo-hexa-decanoyl-ACP + acyl carrier protein + CO2  (cytosol)
   Genes: (CBN_RS17960 or CBN_RS15220) and CBN_RS17935
   MetaNetX MNXR47559

52. 14-methyl-3-oxo-hexa-decanoyl-ACPNADP+ oxidoreductase, EC 1.1.1.100
   14-methyl-3-oxo-hexa-decanoyl-ACP + H+ + NADPH ⇌ 14-methyl-3-hydroxy-hexa-decanoyl-ACP + NADP+  (cytosol)
   Genes: CBN_RS17940 or CBN_RS02270
   MetaNetX MNXR27654

53. 14-methyl-3-hydroxy-hexa-decanoyl-ACP hydro-lyase, EC 4.2.1.59
   14-methyl-3-hydroxy-hexa-decanoyl-ACP → 14-methyl-trans-hexa-dec-2-enoyl-ACP + H2O  (cytosol)
   MetaNetX MNXR27655

54. 14mtpalm2eACP[c][e]:nad[c]P+ oxidoreductase (A-specific), EC 1.3.1.10
   14-methyl-trans-hexa-dec-2-enoyl-ACP + H+ + NADPH → 14-methyl-hexa-decanoyl-ACP + NADP+  (cytosol)
   MetaNetX MNXR27656

55. 4-methyl-pentanoyl-ACPmalonyl-[acyl-carrier-protein] C-acyltransferase (decarboxylating), EC 2.3.1.41
   4-methyl-pentanoyl-ACP + H+ + Malonyl-[acyl-carrier protein] → 6-methyl-3-oxo-heptanoyl-ACP + acyl carrier protein + CO2  (cytosol)
   Genes: (CBN_RS15220 or CBN_RS17960) and CBN_RS17935
   MetaNetX MNXR47569

56. 6-methyl-3-oxo-heptanoyl-ACPNADP+ oxidoreductase, EC 1.1.1.100
   6-methyl-3-oxo-heptanoyl-ACP + H+ + NADPH ⇌ 6-methyl-3-hydroxy-heptanoyl-ACP + NADP+  (cytosol)
   Genes: CBN_RS17940 or CBN_RS02270
   MetaNetX MNXR27688

57. 6-methyl-heptanoyl-ACPmalonyl-[acyl-carrier-protein] C-acyltransferase (decarboxylating), EC 2.3.1.41
   6-methyl-heptanoyl-ACP + H+ + Malonyl-[acyl-carrier protein] → 8-methyl-3-oxo-nonanoyl-ACP + acyl carrier protein + CO2  (cytosol)
   Genes: (CBN_RS17960 or CBN_RS15220) and CBN_RS17935
   MetaNetX MNXR47570

58. 8-methyl-3-oxo-nonanoyl-ACPNADP+ oxidoreductase, EC 1.1.1.100
   8-methyl-3-oxo-nonanoyl-ACP + H+ + NADPH ⇌ 8-methyl-3-hydroxy-nonanoyl-ACP + NADP+  (cytosol)
   Genes: CBN_RS17940 or CBN_RS02270
   MetaNetX MNXR27692

59. 8-methyl-nonanoyl-ACPmalonyl-[acyl-carrier-protein] C-acyltransferase (decarboxylating), EC 2.3.1.41
   8-methyl-nonanoyl-ACP + H+ + Malonyl-[acyl-carrier protein] → 10-methyl-3-oxo-undecanoyl-ACP + acyl carrier protein + CO2  (cytosol)
   Genes: CBN_RS17935 and (CBN_RS17960 or CBN_RS15220)
   MetaNetX MNXR47571

60. 10-methyl-3-oxo-undecanoyl-ACPNADP+ oxidoreductase, EC 1.1.1.100
   10-methyl-3-oxo-undecanoyl-ACP + H+ + NADPH ⇌ 10-methyl-3-hydroxy-undecanoyl-ACP + NADP+  (cytosol)
   Genes: CBN_RS02270 or CBN_RS17940
   MetaNetX MNXR27696

61. 3-hydroxyacyl-CoA ((R)-3-hydroxybutanoyl-CoA), EC 4.2.1.55
   (R)-3-hydroxybutanoyl-CoA(4-) ⇌ crotonoyl-CoA(4-) + H2O  (cytosol)
   Genes: CBN_RS08565
   MetaNetX MNXR154

62. 3-hydroxyacyl-CoA dehydratase (3-hydroxybutanoyl-CoA), EC 4.2.1.17
   (S)-3-hydroxybutanoyl-CoA(4-) ⇌ crotonoyl-CoA(4-) + H2O  (cytosol)
   MetaNetX MNXR1863

63. Fatty-Acid- Coenzyme A Ligase (Tetradecanoate), EC 6.2.1.3
   ATP + CoA + tetradecanoate (n-C14:0) → AMP + Diphosphate + Tetradecanoyl-CoA (n-C14:0CoA)  (cytosol)
   Genes: CBN_RS15225

64. C160 Fatty Acid Activation, EC 6.2.1.3
   ATP + CoA + Hexadecanoate (n-C16:0) → AMP + Palmitoyl-CoA (n-C16:0CoA) + Diphosphate  (cytosol)
   Genes: CBN_RS15225

65. Fatty-Acid- Coenzyme A Ligase (Hexadecenoate)
   ATP + CoA + Hexadecenoate (n-C16:1) ⇌ AMP + Hexadecenoyl-CoA (n-C16:1CoA) + Diphosphate  (cytosol)
   Genes: CBN_RS15225
   MetaNetX MNXR99156

66. C180 Fatty Acid Activation, EC 6.2.1.3
   ATP + CoA + octadecanoate (n-C18:0) → AMP + Diphosphate + Stearoyl-CoA (n-C18:0CoA)  (cytosol)
   Genes: CBN_RS15225

67. C181 Fatty Acid Activation, EC 6.2.1.3
   ATP + CoA + octadecenoate (n-C18:1) → AMP + Octadecenoyl-CoA (n-C18:1CoA) + Diphosphate  (cytosol)
   Genes: CBN_RS15225

68. fatty-acid--CoA ligase (ANTEISO15), EC 6.2.1.3
   ATP + CoA + Fatty acid (Anteiso-C15:0) ⇌ fa4coa,Anteiso-C15:0 CoA Anteisopentadecanoyl-CoA + AMP + Diphosphate  (cytosol)
   Genes: CBN_RS15225
   MetaNetX MNXR27602

69. fatty-acid--CoA ligase (ANTEISO17), EC 6.2.1.3
   ATP + CoA + Fatty acid (Anteiso-C17:0) ⇌ fa12coa,Anteiso-C17:0 CoA Anteisoheptadecanoyl-CoA + AMP + Diphosphate  (cytosol)
   Genes: CBN_RS15225
   MetaNetX MNXR27605

70. fatty-acid--CoA ligase (ISO14), EC 6.2.1.3
   ATP + CoA + Fatty acid (Iso-C14:0) ⇌ AMP + fa1coa,Iso-C14:0 CoA Isotetradecanoyl-CoA + Diphosphate  (cytosol)
   Genes: CBN_RS15225
   MetaNetX MNXR27601

71. fatty-acid--CoA ligase (ISO15), EC 6.2.1.3
   ATP + CoA + Fatty acid (Iso-C15:0) ⇌ AMP + fa3coa,Iso-C15:0 CoA Isopentadecanoyl-CoA + Diphosphate  (cytosol)
   Genes: CBN_RS15225
   MetaNetX MNXR27603

72. fatty-acid--CoA ligase (ISO16), EC 6.2.1.3
   ATP + CoA + Fatty acid (iso-C16:0) ⇌ AMP + fa6coa,Iso-C16:0 CoA Isohexadecanoyl-CoA + Diphosphate  (cytosol)
   Genes: CBN_RS15225
   MetaNetX MNXR27604

73. fatty-acid--CoA ligase (ISO17), EC 6.2.1.3
   ATP + CoA + Fatty acid (Iso-C17:0) ⇌ AMP + fa11coa, Iso-C17:0 CoA Isoheptadecanoyl-CoA + Diphosphate  (cytosol)
   Genes: CBN_RS15225
   MetaNetX MNXR27606

74. 3-hydroxyacyl-CoA dehydrogenase (acetoacetyl-CoA), EC 1.1.1.35
   Acetoacetyl-CoA + H+ + NADH ⇌ (S)-3-hydroxybutanoyl-CoA(4-) + NAD+  (cytosol)
   MetaNetX MNXR2899

75. beta-ketoacyl-ACP synthase, EC 2.3.1.41
   Acetyl-ACP + H+ + Malonyl-[acyl-carrier protein] → acyl carrier protein + Acetoacetyl-ACP + CO2  (cytosol)
   Genes: CBN_RS17935 and (CBN_RS15220 or CBN_RS17960)
   MetaNetX MNXR83172

76. 3-oxoacyl-[acyl-carrier-protein] reductase (n-C4:0), EC 1.1.1.100
   Acetoacetyl-ACP + H+ + NADPH ⇌ (3R)-3-Hydroxyacyl-[acyl-carrier protein] + NADP+  (cytosol)
   Genes: CBN_RS02270 or CBN_RS17940
   MetaNetX MNXR74285

77. 3-hydroxyacyl-[acyl-carrier-protein] dehydratase (n-C4:0), EC 4.2.1.59
   (3R)-3-Hydroxyacyl-[acyl-carrier protein] → But-2-enoyl-[acyl-carrier protein] + H2O  (cytosol)
   MetaNetX MNXR71008

78. enoyl-[acyl-carrier-protein] reductase (NADH) (n-C4:0), EC 1.3.1.9
   But-2-enoyl-[acyl-carrier protein] + H+ + NADH → Butyryl-ACP (n-C4:0ACP) + NAD+  (cytosol)

79. 3-oxoacyl-[acyl-carrier-protein] synthase (n-C6:0), EC 2.3.1.41
   Butyryl-ACP (n-C4:0ACP) + H+ + Malonyl-[acyl-carrier protein] → 3-Oxohexanoyl-[acyl-carrier protein] + acyl carrier protein + CO2  (cytosol)
   Genes: CBN_RS17935 and (CBN_RS17960 or CBN_RS15220)
   MetaNetX MNXR81385

80. 3-oxoacyl-[acyl-carrier-protein] reductase (n-C6:0), EC 1.1.1.100
   3-Oxohexanoyl-[acyl-carrier protein] + H+ + NADPH ⇌ (R)-3-Hydroxyhexanoyl-[acyl-carrier protein] + NADP+  (cytosol)
   Genes: CBN_RS17940 or CBN_RS02270
   MetaNetX MNXR68190

81. 3-hydroxyacyl-[acyl-carrier-protein] dehydratase (n-C6:0), EC 4.2.1.59
   (R)-3-Hydroxyhexanoyl-[acyl-carrier protein] → H2O + trans-Hex-2-enoyl-[acyl-carrier protein]  (cytosol)
   MetaNetX MNXR68177

82. enoyl-[acyl-carrier-protein] reductase (NADH) (n-C6:0), EC 1.3.1.9
   H+ + NADH + trans-Hex-2-enoyl-[acyl-carrier protein] → Hexanoyl-ACP (n-C6:0ACP) + NAD+  (cytosol)
   MetaNetX MNXR68780

83. 3-oxoacyl-[acyl-carrier-protein] synthase (n-C8:0), EC 2.3.1.41
   H+ + Hexanoyl-ACP (n-C6:0ACP) + Malonyl-[acyl-carrier protein] → 3-Oxooctanoyl-[acyl-carrier protein] + acyl carrier protein + CO2  (cytosol)
   Genes: CBN_RS17935 and (CBN_RS17960 or CBN_RS15220)
   MetaNetX MNXR81386

84. 3-oxoacyl-[acyl-carrier-protein] reductase (n-C8:0), EC 1.1.1.100
   3-Oxooctanoyl-[acyl-carrier protein] + H+ + NADPH ⇌ (R)-3-Hydroxyoctanoyl-[acyl-carrier protein] + NADP+  (cytosol)
   Genes: CBN_RS02270 or CBN_RS17940
   MetaNetX MNXR68191

85. 3-hydroxyacyl-[acyl-carrier-protein] dehydratase (n-C8:0), EC 4.2.1.59
   (R)-3-Hydroxyoctanoyl-[acyl-carrier protein] → H2O + trans-Oct-2-enoyl-[acyl-carrier protein]  (cytosol)
   MetaNetX MNXR68178

86. enoyl-[acyl-carrier-protein] reductase (NADH) (n-C8:0), EC 1.3.1.9
   H+ + NADH + trans-Oct-2-enoyl-[acyl-carrier protein] → NAD+ + Octanoyl-ACP (n-C8:0ACP)  (cytosol)
   MetaNetX MNXR68782

87. 3-oxoacyl-[acyl-carrier-protein] synthase (n-C10:0), EC 2.3.1.41
   H+ + Malonyl-[acyl-carrier protein] + Octanoyl-ACP (n-C8:0ACP) → 3-Oxodecanoyl-[acyl-carrier protein] + acyl carrier protein + CO2  (cytosol)
   Genes: (CBN_RS17960 or CBN_RS15220) and CBN_RS17935
   MetaNetX MNXR81380

88. 3-oxoacyl-[acyl-carrier-protein] reductase (n-C10:0), EC 1.1.1.100
   3-Oxodecanoyl-[acyl-carrier protein] + H+ + NADPH ⇌ (R)-3-Hydroxydecanoyl-[acyl-carrier protein] + NADP+  (cytosol)
   Genes: CBN_RS17940 or CBN_RS02270
   MetaNetX MNXR68183

89. 3-hydroxyacyl-[acyl-carrier-protein] dehydratase (n-C10:0), EC 4.2.1.59
   (R)-3-Hydroxydecanoyl-[acyl-carrier protein] → H2O + trans-Dec-2-enoyl-[acyl-carrier protein]  (cytosol)
   MetaNetX MNXR68167

90. enoyl-[acyl-carrier-protein] reductase (NADH) (n-C10:0), EC 1.3.1.9
   H+ + NADH + trans-Dec-2-enoyl-[acyl-carrier protein] → Decanoyl-ACP (n-C10:0ACP) + NAD+  (cytosol)
   MetaNetX MNXR68768

91. 3-oxoacyl-[acyl-carrier-protein] synthase (n-C12:0), EC 2.3.1.41
   Decanoyl-ACP (n-C10:0ACP) + H+ + Malonyl-[acyl-carrier protein] → 3-Oxododecanoyl-[acyl-carrier protein] + acyl carrier protein + CO2  (cytosol)
   Genes: (CBN_RS15220 or CBN_RS17960) and CBN_RS17935
   MetaNetX MNXR81381

92. 3-oxoacyl-[acyl-carrier-protein] reductase (n-C12:0), EC 1.1.1.100
   3-Oxododecanoyl-[acyl-carrier protein] + H+ + NADPH ⇌ (R)-3-Hydroxydodecanoyl-[acyl-carrier protein] + NADP+  (cytosol)
   Genes: CBN_RS17940 or CBN_RS02270
   MetaNetX MNXR68184

93. 3-hydroxyacyl-[acyl-carrier-protein] dehydratase (n-C12:0), EC 4.2.1.59
   (R)-3-Hydroxydodecanoyl-[acyl-carrier protein] → H2O + trans-Dodec-2-enoyl-[acyl-carrier protein]  (cytosol)
   MetaNetX MNXR68168

94. enoyl-[acyl-carrier-protein] reductase (NADH) (n-C12:0), EC 1.3.1.9
   H+ + NADH + trans-Dodec-2-enoyl-[acyl-carrier protein] → Dodecanoyl-ACP (n-C12:0ACP) + NAD+  (cytosol)
   MetaNetX MNXR68770

95. 3-oxoacyl-[acyl-carrier-protein] synthase (n-C14:0), EC 2.3.1.41
   Dodecanoyl-ACP (n-C12:0ACP) + H+ + Malonyl-[acyl-carrier protein] → 3-Oxotetradecanoyl-[acyl-carrier protein] + acyl carrier protein + CO2  (cytosol)
   Genes: (CBN_RS17960 or CBN_RS15220) and CBN_RS17935
   MetaNetX MNXR81382

96. 3-oxoacyl-[acyl-carrier-protein] reductase (n-C14:0), EC 1.1.1.100
   3-Oxotetradecanoyl-[acyl-carrier protein] + H+ + NADPH ⇌ (R)-3-Hydroxytetradecanoyl-[acyl-carrier protein] + NADP+  (cytosol)
   Genes: CBN_RS17940 or CBN_RS02270
   MetaNetX MNXR68185

97. 3-hydroxyacyl-[acyl-carrier-protein] dehydratase (n-C14:0), EC 4.2.1.59
   (R)-3-Hydroxytetradecanoyl-[acyl-carrier protein] → H2O + trans-Tetradec-2-enoyl-[acyl-carrier protein]  (cytosol)
   MetaNetX MNXR68170

98. enoyl-[acyl-carrier-protein] reductase (NADH) (n-C14:0), EC 1.3.1.9
   H+ + NADH + trans-Tetradec-2-enoyl-[acyl-carrier protein] → Myristoyl-ACP (n-C14:0ACP) + NAD+  (cytosol)
   MetaNetX MNXR68773

99. 3-oxoacyl-[acyl-carrier-protein] synthase (n-C16:0), EC 2.3.1.41
   H+ + Malonyl-[acyl-carrier protein] + Myristoyl-ACP (n-C14:0ACP) → 3-Oxohexadecanoyl-[acyl-carrier protein] + acyl carrier protein + CO2  (cytosol)
   Genes: CBN_RS17935 and (CBN_RS17960 or CBN_RS15220)
   MetaNetX MNXR81383

100. 3-oxoacyl-[acyl-carrier-protein] reductase (n-C16:0), EC 1.1.1.100
   3-Oxohexadecanoyl-[acyl-carrier protein] + H+ + NADPH ⇌ R-3-hydroxypalmitoyl-[acyl-carrier protein] + NADP+  (cytosol)
   Genes: CBN_RS17940 or CBN_RS02270
   MetaNetX MNXR68186

101. 3-hydroxyacyl-[acyl-carrier-protein] dehydratase (n-C16:0), EC 4.2.1.59
   R-3-hydroxypalmitoyl-[acyl-carrier protein] → H2O + trans-Hexadec-2-enoyl-[acyl-carrier protein]  (cytosol)
   MetaNetX MNXR68172

102. enoyl-[acyl-carrier-protein] reductase (NADH) (n-C16:0), EC 1.3.1.9
   H+ + NADH + trans-Hexadec-2-enoyl-[acyl-carrier protein] → NAD+ + Palmitoyl-ACP (n-C16:0ACP)  (cytosol)
   MetaNetX MNXR74372

103. 3-oxoacyl-[acyl-carrier-protein] synthase (n-C18:0), EC 2.3.1.41
   H+ + Malonyl-[acyl-carrier protein] + Palmitoyl-ACP (n-C16:0ACP) → 3-Oxooctadecanoyl-[acyl-carrier protein] + acyl carrier protein + CO2  (cytosol)
   Genes: (CBN_RS17960 or CBN_RS15220) and CBN_RS17935
   MetaNetX MNXR79893

104. 3-oxoacyl-[acyl-carrier-protein] reductase (n-C18:0), EC 1.1.1.100
   3-Oxooctadecanoyl-[acyl-carrier protein] + H+ + NADPH ⇌ (R)-3-Hydroxyoctadecanoyl-[acyl-carrier protein] + NADP+  (cytosol)
   Genes: CBN_RS17940 or CBN_RS02270
   MetaNetX MNXR27735

105. 3-hydroxyacyl-[acyl-carrier-protein] dehydratase (n-C18:0), EC 4.2.1.59
   (R)-3-Hydroxyoctadecanoyl-[acyl-carrier protein] → H2O + trans-octadec-2-enoyl-[acyl-carrier protein]  (cytosol)
   MetaNetX MNXR27736

106. enoyl-[acyl-carrier-protein] reductase (NADH) (n-C18:0), EC 1.3.1.9
   H+ + NADH + trans-octadec-2-enoyl-[acyl-carrier protein] → NAD+ + Octadecanoyl-ACP (n-C18:0ACP)  (cytosol)
   MetaNetX MNXR27738

107. Palmitoyl Coenzyme A Hydrolase
   arachidyl coenzyme A + H2O ⇌ arachidate + CoA + H+  (cytosol)
   Genes: WP_003356955.1
   MetaNetX MNXR103462

Subsystem: Fatty acid synthesis